2-Oxocarboxylic acid metabolism - Methylomonas sp. EFPC3
KEGG pathway meec01210
Organism: Methylomonas sp. EFPC3 (Prokaryotes > Bacteria > other Gammaproteobacteria > Methylomonas)
Derived from the reference map by orthology, which does not show that the pathway is active here.
Only part of this genome's gene assignments is listed here.
Class: Pathway map

Valine/isoleucine biosynthesis, pyruvate => valine / 2-oxobutanoate => isoleucine (module M00019, complete in this genome):
Step 1: Pyruvate => (S)-2-Acetolactate. (S)-2-Acetolactate + CO2 <=> 2 Pyruvate (R00226, EC 2.2.1.6). Catalysed by acetolactate synthase I/II/III large subunit: PL263_09395; acetolactate synthase I/III small subunit: ilvN (PL263_09400).
Step 2: (S)-2-Acetolactate <=> 3-Hydroxy-3-methyl-2-oxobutanoic acid (R05071, EC 1.1.1.86). Catalysed by ketol-acid reductoisomerase: ilvC (PL263_09405).
Step 3: 3-Hydroxy-3-methyl-2-oxobutanoic acid => (R)-2,3-Dihydroxy-3-methylbutanoate. (R)-2,3-Dihydroxy-3-methylbutanoate + NADP+ <=> 3-Hydroxy-3-methyl-2-oxobutanoic acid + NADPH + H+ (R04440, EC 1.1.1.86). Catalysed by ketol-acid reductoisomerase: ilvC.
  Alternative to steps 2-3: (S)-2-Acetolactate => (R)-2,3-Dihydroxy-3-methylbutanoate. (R)-2,3-Dihydroxy-3-methylbutanoate + NADP+ <=> (S)-2-Acetolactate + NADPH + H+ (R04439, EC 1.1.1.86). Catalysed by ketol-acid reductoisomerase: ilvC.
Step 4: (R)-2,3-Dihydroxy-3-methylbutanoate => 3-Methyl-2-oxobutanoic acid. (R)-2,3-Dihydroxy-3-methylbutanoate <=> 3-Methyl-2-oxobutanoic acid + H2O (R04441, EC 4.2.1.9). Catalysed by dihydroxy-acid dehydratase: ilvD (PL263_02675).
Step 5: 3-Methyl-2-oxobutanoic acid <=> L-Valine. Reaction R01214.
Step 6: New starting compound: 2-Oxobutanoate => (S)-2-Aceto-2-hydroxybutanoate. Pyruvate + 2-Oxobutanoate <=> (S)-2-Aceto-2-hydroxybutanoate + CO2 (R08648, EC 2.2.1.6). Catalysed by acetolactate synthase I/II/III large subunit: PL263_09395; acetolactate synthase I/III small subunit: ilvN.
Step 7: (S)-2-Aceto-2-hydroxybutanoate <=> (R)-3-Hydroxy-3-methyl-2-oxopentanoate (R05069, EC 1.1.1.86). Catalysed by ketol-acid reductoisomerase: ilvC.
Step 8: (R)-3-Hydroxy-3-methyl-2-oxopentanoate => (R)-2,3-Dihydroxy-3-methylpentanoate. (R)-2,3-Dihydroxy-3-methylpentanoate + NADP+ <=> (R)-3-Hydroxy-3-methyl-2-oxopentanoate + NADPH + H+ (R05068, EC 1.1.1.86). Catalysed by ketol-acid reductoisomerase: ilvC.
Step 9: (R)-2,3-Dihydroxy-3-methylpentanoate => (S)-3-Methyl-2-oxopentanoic acid. (R)-2,3-Dihydroxy-3-methylpentanoate <=> (S)-3-Methyl-2-oxopentanoic acid + H2O (R05070, EC 4.2.1.9). Catalysed by dihydroxy-acid dehydratase: ilvD.
Step 10: (S)-3-Methyl-2-oxopentanoic acid <=> L-Isoleucine. Reaction R02199.

Ornithine biosynthesis, glutamate => ornithine (module M00028, complete in this genome):
Step 1: L-Glutamate => N-Acetyl-L-glutamate. Acetyl-CoA + L-Glutamate <=> CoA + N-Acetyl-L-glutamate (R00259, EC 2.3.1.1). Catalysed by glutamate N-acetyltransferase / amino-acid N-acetyltransferase: argJ (PL263_15885); amino-acid N-acetyltransferase: argA (PL263_02655).
Step 2: N-Acetyl-L-glutamate => N-Acetyl-L-glutamate 5-phosphate. ATP + N-Acetyl-L-glutamate <=> ADP + N-Acetyl-L-glutamate 5-phosphate (R02649, EC 2.7.2.8). Catalysed by acetylglutamate kinase: argB (PL263_11565).
Step 3: N-Acetyl-L-glutamate 5-phosphate => N-Acetyl-L-glutamate 5-semialdehyde. N-Acetyl-L-glutamate 5-semialdehyde + Orthophosphate + NADP+ <=> N-Acetyl-L-glutamate 5-phosphate + NADPH + H+ (R03443, EC 1.2.1.38). Catalysed by N-acetyl-gamma-glutamyl-phosphate reductase: argC (PL263_02515).
Step 4: N-Acetyl-L-glutamate 5-semialdehyde => N-Acetylornithine. N-Acetylornithine + 2-Oxoglutarate <=> N-Acetyl-L-glutamate 5-semialdehyde + L-Glutamate (R02283, EC 2.6.1.11). Catalysed by acetylornithine/N-succinyldiaminopimelate aminotransferase: PL263_02690.
Step 5: N-Acetylornithine => L-Ornithine. N-Acetylornithine + L-Glutamate <=> L-Ornithine + N-Acetyl-L-glutamate (R02282, EC 2.3.1.35). Catalysed by glutamate N-acetyltransferase / amino-acid N-acetyltransferase: argJ.

Leucine biosynthesis, 2-oxoisovalerate => 2-oxoisocaproate (module M00432, complete in this genome):
Step 1: 3-Methyl-2-oxobutanoic acid + Acetyl-CoA => alpha-Isopropylmalate. alpha-Isopropylmalate + CoA <=> Acetyl-CoA + 3-Methyl-2-oxobutanoic acid + H2O (R01213, EC 2.3.3.13). Catalysed by 2-isopropylmalate synthase: leuA (PL263_15135).
Step 2: alpha-Isopropylmalate => (2R,3S)-3-Isopropylmalate. alpha-Isopropylmalate <=> 2-Isopropylmaleate + H2O (R03968, EC 4.2.1.33). Catalysed by 3-isopropylmalate/(R)-2-methylmalate dehydratase large subunit: leuC (PL263_18015); 3-isopropylmalate/(R)-2-methylmalate dehydratase small subunit: leuD (PL263_18010). Then: (2R,3S)-3-Isopropylmalate <=> 2-Isopropylmaleate + H2O (R04001, EC 4.2.1.33). Catalysed by 3-isopropylmalate/(R)-2-methylmalate dehydratase large subunit: leuC; 3-isopropylmalate/(R)-2-methylmalate dehydratase small subunit: leuD.
Step 3: (2R,3S)-3-Isopropylmalate => 4-Methyl-2-oxopentanoate. (2R,3S)-3-Isopropylmalate + NAD+ <=> (2S)-2-Isopropyl-3-oxosuccinate + NADH + H+ (R04426, EC 1.1.1.85). Catalysed by 3-isopropylmalate dehydrogenase: leuB (PL263_07890), leuB (PL263_18005). Then: 4-Methyl-2-oxopentanoate + CO2 <=> (2S)-2-Isopropyl-3-oxosuccinate (R01652). Non-enzymatic.

Citrate cycle, first carbon oxidation, oxaloacetate => 2-oxoglutarate (module M00010, complete in this genome):
Step 1: Oxaloacetate + Acetyl-CoA => Citrate. Reaction R00351.
Step 2: Citrate => Isocitrate. Citrate <=> cis-Aconitate + H2O (R01325, EC 4.2.1.3). Catalysed by aconitate hydratase 2 / 2-methylisocitrate dehydratase: acnB (PL263_03790). Then: Isocitrate <=> cis-Aconitate + H2O (R01900, EC 4.2.1.3). Catalysed by aconitate hydratase 2 / 2-methylisocitrate dehydratase: acnB. Alternatively: Citrate <=> Isocitrate (R01324, EC 4.2.1.3). Catalysed by aconitate hydratase 2 / 2-methylisocitrate dehydratase: acnB.
Step 3: Isocitrate => 2-Oxoglutarate. Reaction R01899 then R00268 or R00267 or R00709.

Isoleucine biosynthesis, pyruvate => 2-oxobutanoate (module M00535, complete in this genome):
Step 1: Pyruvate => (R)-2-Methylmalate. Reaction R07399.
Step 2: (R)-2-Methylmalate => 2-Methylmaleate. (R)-2-Methylmalate <=> 2-Methylmaleate + H2O (R03896, EC 4.2.1.35). Catalysed by 3-isopropylmalate/(R)-2-methylmalate dehydratase large subunit: leuC; 3-isopropylmalate/(R)-2-methylmalate dehydratase small subunit: leuD.
Step 3: 2-Methylmaleate => D-erythro-3-Methylmalate. 2-Methylmaleate + H2O <=> D-erythro-3-Methylmalate (R03898, EC 4.2.1.35). Catalysed by 3-isopropylmalate/(R)-2-methylmalate dehydratase large subunit: leuC; 3-isopropylmalate/(R)-2-methylmalate dehydratase small subunit: leuD.
Step 4: D-erythro-3-Methylmalate => 2-Oxobutanoate. 2-Oxobutanoate + CO2 + NADH + H+ <=> D-erythro-3-Methylmalate + NAD+ (R00994, EC 1.1.1.85). Catalysed by 3-isopropylmalate dehydrogenase: leuB.

Pyruvate oxidation, pyruvate => acetyl-CoA (module M00307, complete in this genome):
Step 1: Pyruvate + Thiamin diphosphate => 2-(alpha-Hydroxyethyl)thiamine diphosphate. Pyruvate + Thiamin diphosphate <=> 2-(alpha-Hydroxyethyl)thiamine diphosphate + CO2 (R00014, EC 1.2.4.1, 2.2.1.6). Catalysed by pyruvate dehydrogenase E1 component: aceE (PL263_16680); acetolactate synthase I/II/III large subunit: PL263_09395; acetolactate synthase I/III small subunit: ilvN.
Step 2: 2-(alpha-Hydroxyethyl)thiamine diphosphate + Enzyme N6-(lipoyl)lysine <=> [Dihydrolipoyllysine-residue acetyltransferase] S-acetyldihydrolipoyllysine + Thiamin diphosphate (R03270, EC 1.2.4.1). Catalysed by pyruvate dehydrogenase E1 component: aceE.
Step 3: [Dihydrolipoyllysine-residue acetyltransferase] S-acetyldihydrolipoyllysine => Acetyl-CoA + Enzyme N6-(dihydrolipoyl)lysine. Acetyl-CoA + Enzyme N6-(dihydrolipoyl)lysine <=> CoA + [Dihydrolipoyllysine-residue acetyltransferase] S-acetyldihydrolipoyllysine (R02569, EC 2.3.1.12). Catalysed by pyruvate dehydrogenase E2 component (dihydrolipoyllysine-residue acetyltransferase): aceF (PL263_16685).
  Alternative to steps 1-3: Pyruvate => Acetyl-CoA. Pyruvate + CoA + NAD+ <=> Acetyl-CoA + CO2 + NADH + H+ (R00209, EC 1.2.1.104). Catalysed by pyruvate dehydrogenase E1 component: aceE; dihydrolipoyl dehydrogenase: lpdA (PL263_16305); pyruvate dehydrogenase E2 component (dihydrolipoyllysine-residue acetyltransferase): aceF. Alternatively: 2 Reduced ferredoxin + Acetyl-CoA + CO2 + 2 H+ <=> 2 Oxidized ferredoxin + Pyruvate + CoA (R01196, EC 1.2.7.1). Catalysed by pyruvate-ferredoxin/flavodoxin oxidoreductase: nifJ (PL263_00900). Alternatively: Pyruvate + CoA + Oxidized flavodoxin <=> Acetyl-CoA + CO2 + Reduced flavodoxin (R10866, EC 1.2.8.1). Catalysed by pyruvate-ferredoxin/flavodoxin oxidoreductase: nifJ.
Step 4: Enzyme N6-(dihydrolipoyl)lysine => Enzyme N6-(lipoyl)lysine. Enzyme N6-(dihydrolipoyl)lysine + NAD+ <=> Enzyme N6-(lipoyl)lysine + NADH + H+ (R07618, EC 1.8.1.4). Catalysed by dihydrolipoyl dehydrogenase: lpdA.

Further reactions:
  Links 2-Oxoglutarate + L-Phenylalanine and L-Glutamate + Phenylpyruvate. L-Phenylalanine + 2-Oxoglutarate <=> Phenylpyruvate + L-Glutamate (R00694, EC 2.6.1.1). Catalysed by aspartate aminotransferase: PL263_05320.
  Links 2-Oxoglutarate + L-Tyrosine and L-Glutamate + 3-(4-Hydroxyphenyl)pyruvate. L-Tyrosine + 2-Oxoglutarate <=> 3-(4-Hydroxyphenyl)pyruvate + L-Glutamate (R00734, EC 2.6.1.1). Catalysed by aspartate aminotransferase: PL263_05320.
  2-Oxoglutarate => Succinyl-CoA. 2-Oxoglutarate + CoA + NAD+ <=> Succinyl-CoA + CO2 + NADH + H+ (R08549, EC 1.2.1.105). Catalysed by dihydrolipoyl dehydrogenase: lpdA; 2-oxoglutarate dehydrogenase E2 component (dihydrolipoamide succinyltransferase): odhB (PL263_03005).
  2-Oxoadipate => Glutaryl-CoA. 2-Oxoadipate + CoA + NAD+ <=> Glutaryl-CoA + CO2 + NADH + H+ (R01933, EC 1.2.1.-). Catalysed by dihydrolipoyl dehydrogenase: lpdA; 2-oxoglutarate dehydrogenase E2 component (dihydrolipoamide succinyltransferase): odhB.
  3-Methyl-2-oxobutanoic acid => 2-Methylpropanoyl-CoA. 3-Methyl-2-oxobutanoic acid + CoA + NAD+ <=> 2-Methylpropanoyl-CoA + CO2 + NADH + H+ (R01210, EC 1.2.1.25). Catalysed by dihydrolipoyl dehydrogenase: lpdA.
  (S)-3-Methyl-2-oxopentanoic acid => (S)-2-Methylbutanoyl-CoA. (S)-3-Methyl-2-oxopentanoic acid + CoA + NAD+ <=> (S)-2-Methylbutanoyl-CoA + CO2 + NADH + H+ (R03171, EC 1.2.1.25). Catalysed by dihydrolipoyl dehydrogenase: lpdA.
  Oxaloacetate <=> L-Aspartate. L-Aspartate + 2-Oxoglutarate <=> Oxaloacetate + L-Glutamate (R00355, EC 2.6.1.1). Catalysed by aspartate aminotransferase: PL263_05320.
  alpha-Isopropylmalate => (2R,3S)-3-Isopropylmalate. (2R,3S)-3-Isopropylmalate <=> alpha-Isopropylmalate (R10170, EC 4.2.1.33). Catalysed by 3-isopropylmalate/(R)-2-methylmalate dehydratase large subunit: leuC; 3-isopropylmalate/(R)-2-methylmalate dehydratase small subunit: leuD.
  (2R,3S)-3-Isopropylmalate => 4-Methyl-2-oxopentanoate. (2R,3S)-3-Isopropylmalate + NAD+ <=> 4-Methyl-2-oxopentanoate + CO2 + NADH + H+ (R10052, EC 1.1.1.85). Catalysed by 3-isopropylmalate dehydrogenase: leuB.
  4-Methyl-2-oxopentanoate => 3-Methylbutanoyl-CoA. 4-Methyl-2-oxopentanoate + CoA + NAD+ <=> 3-Methylbutanoyl-CoA + CO2 + NADH + H+ (R01651, EC 1.2.1.25). Catalysed by dihydrolipoyl dehydrogenase: lpdA.
  2-(2'-Methylthio)ethylmalic acid <=> 3-(2'-Methylthio)ethylmalic acid (R08620, EC 4.2.1.170). Catalysed by 3-isopropylmalate/(R)-2-methylmalate dehydratase large subunit: leuC.
  2-(3'-Methylthio)propylmalic acid <=> 3-(3'-Methylthio)propylmalic acid (R08624, EC 4.2.1.170). Catalysed by 3-isopropylmalate/(R)-2-methylmalate dehydratase large subunit: leuC.
  2-(4'-Methylthio)butylmalic acid <=> 3-(4'-Methylthio)butylmalic acid (R08628, EC 4.2.1.170). Catalysed by 3-isopropylmalate/(R)-2-methylmalate dehydratase large subunit: leuC.
  2-(5'-Methylthio)pentylmalic acid <=> 3-(5'-Methylthio)pentylmalic acid (R08634, EC 4.2.1.170). Catalysed by 3-isopropylmalate/(R)-2-methylmalate dehydratase large subunit: leuC.
  2-(6'-Methylthio)hexylmalic acid <=> 3-(6'-Methylthio)hexylmalic acid (R08641, EC 4.2.1.170). Catalysed by 3-isopropylmalate/(R)-2-methylmalate dehydratase large subunit: leuC.
  2-(7'-Methylthio)heptylmalic acid <=> 3-(7'-Methylthio)heptylmalic acid (R08645, EC 4.2.1.170). Catalysed by 3-isopropylmalate/(R)-2-methylmalate dehydratase large subunit: leuC.

Modules complete in this genome:
  Valine/isoleucine biosynthesis, pyruvate => valine / 2-oxobutanoate => isoleucine (M00019)
  Ornithine biosynthesis, glutamate => ornithine (M00028)
  Citrate cycle, first carbon oxidation, oxaloacetate => 2-oxoglutarate (M00010)
  Citrate cycle, second carbon oxidation, 2-oxoglutarate => oxaloacetate (M00011)
  Isoleucine biosynthesis, pyruvate => 2-oxobutanoate (M00535)
  Leucine biosynthesis, 2-oxoisovalerate => 2-oxoisocaproate (M00432)
  Pyruvate oxidation, pyruvate => acetyl-CoA (M00307)
